Degradation of aromatic compounds - Lactobacillus mulieris
KEGG pathway lmul01220
Organism: Lactobacillus mulieris (Prokaryotes > Bacteria > Bacilli > Lactobacillus)
Projected from a reference pathway through KEGG orthologs, so not all of it need apply to this organism.
Only part of this genome's gene assignments is listed here.
Class: Pathway map

Reactions
- 2-Hydroxymuconate <=> gamma-Oxalocrotonate (R03966, EC 5.3.2.6). Catalysed by 4-oxalocrotonate tautomerase: PUW59_00160, PUW59_01770.
- 2-Hydroxy-5-methyl-cis,cis-muconate <=> 2-Oxo-5-methyl-cis-muconate (R05389, EC 5.3.2.6). Catalysed by 4-oxalocrotonate tautomerase: PUW59_00160, PUW59_01770.
- 2-Carboxy-2,5-dihydro-5-oxofuran-2-acetate => 2-Oxo-2,3-dihydrofuran-5-acetate. 2-Carboxy-2,5-dihydro-5-oxofuran-2-acetate <=> 2-Oxo-2,3-dihydrofuran-5-acetate + CO2 (R03470, EC 4.1.1.44). Catalysed by 4-carboxymuconolactone decarboxylase: PUW59_03260.
